# Nucleotide metabolism - Geoglobus acetivorans
KEGG pathway gac01232
Organism: Geoglobus acetivorans (Prokaryotes > Archaea > Methanobacteriota > Geoglobus)
Genes are placed on KEGG's reference pathway by orthology. The organism may not use every step.
Class: Pathway map

## Pyrimidine ribonucleotide biosynthesis, UMP => UDP/UTP,CDP/CTP (module M00052, complete in this genome)
Step 1: UMP <=> UDP. ATP + UMP <=> ADP + UDP (R00158, EC 2.7.4.22). Catalysed by uridylate kinase: GACE_0401.
Step 2: UDP <=> UTP. ATP + UDP <=> ADP + UTP (R00156, EC 2.7.4.6). Catalysed by nucleoside-diphosphate kinase: GACE_1328.
Step 3: UTP => CTP. ATP + UTP + Ammonia <=> ADP + Orthophosphate + CTP (R00571, EC 6.3.4.2). Catalysed by CTP synthase: GACE_1078. Alternatively: ATP + UTP + L-Glutamine + H2O <=> ADP + Orthophosphate + CTP + L-Glutamate (R00573, EC 6.3.4.2). Catalysed by CTP synthase: GACE_1078.
Step 4: CTP <=> CDP. ATP + CDP <=> ADP + CTP (R00570, EC 2.7.4.6). Catalysed by nucleoside-diphosphate kinase: GACE_1328.

## Adenine ribonucleotide biosynthesis, IMP => ADP,ATP (module M00049, complete in this genome)
Step 1: IMP => N6-(1,2-Dicarboxyethyl)-AMP. GTP + IMP + L-Aspartate <=> GDP + Orthophosphate + N6-(1,2-Dicarboxyethyl)-AMP (R01135, EC 6.3.4.4). Catalysed by adenylosuccinate synthase: GACE_1076.
Step 2: N6-(1,2-Dicarboxyethyl)-AMP => AMP. N6-(1,2-Dicarboxyethyl)-AMP <=> Fumarate + AMP (R01083, EC 4.3.2.2). Catalysed by adenylosuccinate lyase: GACE_1369.
Step 3: AMP <=> ADP. ATP + AMP <=> 2 ADP (R00127, EC 2.7.4.3). Catalysed by adenylate kinase: GACE_0404; adenylate kinase: GACE_1673.
Step 4: ADP <=> ATP. ATP + NDP <=> ADP + Nucleoside triphosphate (R00331, EC 2.7.4.6). Catalysed by nucleoside-diphosphate kinase: GACE_1328.

## Deoxyribonucleotide biosynthesis, ADP/GDP/CDP/UDP => dATP/dGTP/dCTP/dUTP (module M00053, partly present)
Step 1: ADP => dADP. dADP + Thioredoxin disulfide + H2O <=> Thioredoxin + ADP (R02017, EC 1.17.4.1). Catalysed by ribonucleoside-diphosphate reductase alpha chain: GACE_1702.
Step 2: dADP <=> dATP. ATP + dADP <=> ADP + dATP (R01137, EC 2.7.4.6). Catalysed by nucleoside-diphosphate kinase: GACE_1328.
Step 3: New starting compound: GDP => dGDP. dGDP + Thioredoxin disulfide + H2O <=> GDP + Thioredoxin (R02019, EC 1.17.4.1). Catalysed by ribonucleoside-diphosphate reductase alpha chain: GACE_1702.
Step 4: dGDP <=> dGTP. ATP + dGDP <=> ADP + dGTP (R01857, EC 2.7.4.6). Catalysed by nucleoside-diphosphate kinase: GACE_1328.
Step 5: New starting compound: CDP => dCDP. dCDP + Thioredoxin disulfide + H2O <=> Thioredoxin + CDP (R02024, EC 1.17.4.1). Catalysed by ribonucleoside-diphosphate reductase alpha chain: GACE_1702.
Step 6: dCDP <=> dCTP. ATP + dCDP <=> ADP + dCTP (R02326, EC 2.7.4.6). Catalysed by nucleoside-diphosphate kinase: GACE_1328.
Step 7: New starting compound: UDP <=> dUDP. dUDP + Thioredoxin disulfide + H2O <=> Thioredoxin + UDP (R02018, EC 1.17.4.1). Catalysed by ribonucleoside-diphosphate reductase alpha chain: GACE_1702.
Step 8: dUDP <=> dUTP. ATP + dUDP <=> ADP + dUTP (R02331, EC 2.7.4.6). Catalysed by nucleoside-diphosphate kinase: GACE_1328.

## Pyrimidine deoxyribonucleotide biosynthesis, UDP => dTTP (module M00938, partly present)
Step 1: UDP <=> dUDP. Reaction R02018 (GACE_1702), as in step 7 of module M00053.
Step 2: dUDP <=> dUTP. Reaction R02331 (GACE_1328), as in step 8 of module M00053.
Step 3: dUTP => dUMP. dUTP + H2O <=> dUMP + Diphosphate (R02100, EC 3.6.1.23). Catalysed by dUTP diphosphatase: GACE_0575.
Step 4: dUMP => dTMP. dUMP + 5,10-Methylenetetrahydrofolate <=> Dihydrofolate + dTMP (R02101, EC 2.1.1.45). Catalysed by thymidylate synthase: GACE_0249.
Step 5: dTMP => dTDP. ATP + dTMP <=> ADP + dTDP (R02094, EC 2.7.4.9). Catalysed by dTMP kinase: GACE_1050.
Step 6: dTDP <=> dTTP. ATP + dTDP <=> ADP + dTTP (R02093, EC 2.7.4.6). Catalysed by nucleoside-diphosphate kinase: GACE_1328.

## Guanine ribonucleotide biosynthesis, IMP => GDP,GTP (module M00050, partly present)
Step 1: IMP => Xanthosine 5'-phosphate. Reaction R01130. No gene is listed for this step.
Step 2: Xanthosine 5'-phosphate => GMP. ATP + Xanthosine 5'-phosphate + Ammonia <=> AMP + Diphosphate + GMP (R01230, EC 6.3.5.2). Catalysed by GMP synthase (glutamine-hydrolysing): GACE_1079, GACE_1555. Alternatively: ATP + Xanthosine 5'-phosphate + L-Glutamine + H2O <=> AMP + Diphosphate + GMP + L-Glutamate (R01231, EC 6.3.5.2). Catalysed by GMP synthase (glutamine-hydrolysing): GACE_1079, GACE_1555.
Step 3: GMP <=> GDP. Reaction R00332. No gene is listed for this step.
Step 4: GDP <=> GTP. ATP + GDP <=> ADP + GTP (R00330, EC 2.7.4.6). Catalysed by nucleoside-diphosphate kinase: GACE_1328.

## Further reactions
  IMP => Inosine. IMP + H2O <=> Inosine + Orthophosphate (R01126, EC 3.1.3.5). Catalysed by 5'/3'-nucleotidase: GACE_1552.
  AMP => Adenosine. AMP + H2O <=> Adenosine + Orthophosphate (R00183, EC 3.1.3.5). Catalysed by 5'/3'-nucleotidase: GACE_1552.
  GMP => Guanosine. GMP + H2O <=> Guanosine + Orthophosphate (R01227, EC 3.1.3.5). Catalysed by 5'/3'-nucleotidase: GACE_1552.
  Adenine <=> AMP. AMP + Diphosphate <=> Adenine + 5-Phospho-alpha-D-ribose 1-diphosphate (R00190, EC 2.4.2.7). Catalysed by adenine phosphoribosyltransferase: GACE_0214.
  AMP => Adenine. AMP + Orthophosphate <=> Adenine + D-Ribose 1,5-bisphosphate (R10836, EC 2.4.2.57). Catalysed by AMP phosphorylase: GACE_0123.
  dGMP => Deoxyguanosine. dGMP + H2O <=> Deoxyguanosine + Orthophosphate (R01968, EC 3.1.3.5). Catalysed by 5'/3'-nucleotidase: GACE_1552.
  Uracil => UMP. UMP + Diphosphate <=> Uracil + 5-Phospho-alpha-D-ribose 1-diphosphate (R00966, EC 2.4.2.9). Catalysed by uracil phosphoribosyltransferase: GACE_0286.
  UMP => Uridine. UMP + H2O <=> Uridine + Orthophosphate (R00963, EC 3.1.3.5). Catalysed by 5'/3'-nucleotidase: GACE_1552.
  UMP => Uracil. UMP + Orthophosphate <=> Uracil + D-Ribose 1,5-bisphosphate (R10838, EC 2.4.2.57). Catalysed by AMP phosphorylase: GACE_0123.
  CMP => Cytidine. CMP + H2O <=> Cytidine + Orthophosphate (R00511, EC 3.1.3.5). Catalysed by 5'/3'-nucleotidase: GACE_1552.
  CMP <=> CDP. ATP + CMP <=> ADP + CDP (R00512, EC 2.7.4.25). Catalysed by CMP/dCMP kinase: GACE_2246.
  CMP => Cytosine. CMP + Orthophosphate <=> Cytosine + D-Ribose 1,5-bisphosphate (R10837, EC 2.4.2.57). Catalysed by AMP phosphorylase: GACE_0123.
  dCMP => dUMP. dCMP + H2O <=> dUMP + Ammonia (R01663, EC 3.5.4.12). Catalysed by dCMP deaminase: GACE_0121.
  dUMP => dUDP. ATP + dUMP <=> ADP + dUDP (R02098, EC 2.7.4.9). Catalysed by dTMP kinase: GACE_1050.
  dUMP => Deoxyuridine. dUMP + H2O <=> Deoxyuridine + Orthophosphate (R02102, EC 3.1.3.5). Catalysed by 5'/3'-nucleotidase: GACE_1552.
  dCMP => Deoxycytidine. dCMP + H2O <=> Deoxycytidine + Orthophosphate (R01664, EC 3.1.3.5). Catalysed by 5'/3'-nucleotidase: GACE_1552.
  dCMP <=> dCDP. ATP + dCMP <=> ADP + dCDP (R01665, EC 2.7.4.25). Catalysed by CMP/dCMP kinase: GACE_2246.
  dTMP => Thymidine. dTMP + H2O <=> Thymidine + Orthophosphate (R01569, EC 3.1.3.5). Catalysed by 5'/3'-nucleotidase: GACE_1552.
  Xanthosine 5'-phosphate => Xanthosine. Xanthosine 5'-phosphate + H2O <=> Xanthosine + Orthophosphate (R02719, EC 3.1.3.5). Catalysed by 5'/3'-nucleotidase: GACE_1552.
  ATP => ADP. ATP + H2O <=> ADP + Orthophosphate (R00086, EC 3.6.1.15). Catalysed by nucleoside-triphosphatase: GACE_1317.
  XTP => Xanthosine 5'-phosphate. XTP + H2O <=> Xanthosine 5'-phosphate + Diphosphate (R02720, EC 3.6.1.66). Catalysed by XTP/dITP diphosphohydrolase: GACE_1830.
  dIDP <=> dITP. ATP + dIDP <=> ADP + dITP (R03530, EC 2.7.4.6). Catalysed by nucleoside-diphosphate kinase: GACE_1328.
  dITP => 2'-Deoxyinosine 5'-phosphate. dITP + H2O <=> 2'-Deoxyinosine 5'-phosphate + Diphosphate (R03531, EC 3.6.1.66). Catalysed by XTP/dITP diphosphohydrolase: GACE_1830.
  2'-Deoxyinosine 5'-phosphate => Deoxyinosine. 2'-Deoxyinosine 5'-phosphate + H2O <=> Deoxyinosine + Orthophosphate (R12958, EC 3.1.3.5). Catalysed by 5'/3'-nucleotidase: GACE_1552.
  XTP => XDP. XTP + H2O <=> XDP + Orthophosphate (R12589, EC 3.6.1.73). Catalysed by inosine/xanthosine triphosphatase: GACE_0732.
  ITP => IDP. ITP + H2O <=> IDP + Orthophosphate (R00719, EC 3.6.1.73). Catalysed by inosine/xanthosine triphosphatase: GACE_0732.
  IDP <=> ITP. ATP + IDP <=> ADP + ITP (R00722, EC 2.7.4.6). Catalysed by nucleoside-diphosphate kinase: GACE_1328.
  dAMP <=> dADP. ATP + dAMP <=> ADP + dADP (R01547, EC 2.7.4.3). Catalysed by adenylate kinase: GACE_0404; adenylate kinase: GACE_1673.
  dAMP => Deoxyadenosine. dAMP + H2O <=> Deoxyadenosine + Orthophosphate (R02088, EC 3.1.3.5). Catalysed by 5'/3'-nucleotidase: GACE_1552.

## Modules complete in this genome
  Adenine ribonucleotide biosynthesis, IMP => ADP,ATP (M00049)
  Pyrimidine ribonucleotide biosynthesis, UMP => UDP/UTP,CDP/CTP (M00052)
